fatty acid elongation -- saturated in an organism or community that the file does not name
Subsystem of 2775506928_genes (wtscott31/megasphaera-mjr8396c-gem), a genome-scale metabolic model of an organism or community that the file does not name. It holds 66 reactions and 6 genes.

1. Butyryl-[acyl-carrier protein]:malonyl-CoA C-acyltransferase(decarboxylating, oxoacyl- and enoyl-reducing), EC 2.3.1.85, 2.3.1.86
   H+ + NADH + But-2-enoyl-[acyl-carrier protein] => NAD + Butyryl-ACP  (cytosol)
   Genes: 2776381232 or 2776381414 or 2776381761 or 2776381762

2. butyryl-[acyl-carrier protein]:malonyl-[acyl-carrier-protein] C-acyltransferase (decarboxylating), EC 2.3.1.179, 2.3.1.41
   H+ + Butyryl-ACP + Malonyl-acyl-carrierprotein- => CO2 + 3-Oxohexanoyl-[acp] + ACP  (cytosol)
   Genes: 2776381232 or 2776381414 or 2776381757 or 2776381760 or 2776381761 or 2776381762

3. (3R)-3-Hydroxyhexanoyl-[acyl-carrier-protein]:NADP+ oxidoreductase, EC 2.3.1.85, 2.3.1.86
   NADP + D-3-Hydroxyhexanoyl-[acp] <=> H+ + NADPH + 3-Oxohexanoyl-[acp]  (cytosol)
   Genes: 2776381232 or 2776381414 or 2776381760 or 2776381761 or 2776381762

4. Dodecanoyl-[acyl-carrier protein]:malonyl-CoA C-acyltransferase(decarboxylating, oxoacyl- and enoyl-reducing), EC 2.3.1.85, 2.3.1.86
   H+ + NADH + (2E)-Dodecenoyl-[acp] => NAD + Dodecanoyl-ACP  (cytosol)
   Genes: 2776381232 or 2776381414 or 2776381761 or 2776381762

5. dodecanoyl-[acyl-carrier-protein]:malonyl-[acyl-carrier-protein] C-acyltransferase (decarboxylating), EC 2.3.1.179, 2.3.1.41
   H+ + Dodecanoyl-ACP + Malonyl-acyl-carrierprotein- => CO2 + 3-oxotetradecanoyl-acp + ACP  (cytosol)
   Genes: 2776381232 or 2776381414 or 2776381757 or 2776381760 or 2776381761 or 2776381762

6. (3R)-3-Hydroxytetradecanoyl-[acyl-carrier-protein]:NADP+ oxidoreductase, EC 2.3.1.85, 2.3.1.86
   NADP + HMA <=> H+ + NADPH + 3-oxotetradecanoyl-acp  (cytosol)
   Genes: 2776381232 or 2776381414 or 2776381760 or 2776381761 or 2776381762

7. (3R)-3-Hydroxybutanoyl-[acyl-carrier-protein] hydro-lyase, EC 2.3.1.85, 2.3.1.86
   D-3-Hydroxyhexanoyl-[acp] <=> H2O + (2E)-Hexenoyl-[acp]  (cytosol)
   Genes: 2776381232 or 2776381414 or 2776381760 or 2776381761 or 2776381762

8. Hexanoyl-[acyl-carrier protein]:malonyl-CoA C-acyltransferase(decarboxylating, oxoacyl- and enoyl-reducing), EC 2.3.1.85, 2.3.1.86
   H+ + NADH + (2E)-Hexenoyl-[acp] => NAD + Hexanoyl-ACP  (cytosol)
   Genes: 2776381232 or 2776381414 or 2776381761 or 2776381762

9. hexanoyl-[acyl-carrier protein]:malonyl-[acyl-carrier-protein] C-acyltransferase (decarboxylating), EC 2.3.1.179, 2.3.1.41
   H+ + Hexanoyl-ACP + Malonyl-acyl-carrierprotein- => CO2 + 3-oxooctanoyl-acp + ACP  (cytosol)
   Genes: 2776381232 or 2776381414 or 2776381757 or 2776381760 or 2776381761 or 2776381762

10. (3R)-3-Hydroxyoctanoyl-[acyl-carrier-protein]:NADP+ oxidoreductase, EC 2.3.1.85, 2.3.1.86
   NADP + (R)-3-Hydroxyoctanoyl-[acyl-carrier protein] <=> H+ + NADPH + 3-oxooctanoyl-acp  (cytosol)
   Genes: 2776381232 or 2776381414 or 2776381760 or 2776381761 or 2776381762

11. Hexanoyl-[acyl-carrier protein]:oxoacyl- and enoyl-reducing and thioester-hydrolysing), EC 2.3.1.85, 2.3.1.86
   H+ + NADPH + (2E)-Hexenoyl-[acp] => NADP + Hexanoyl-ACP  (cytosol)
   Genes: 2776381232 or 2776381414 or 2776381761 or 2776381762

12. (3R)-3-Hydroxypalmitoyl-[acyl-carrier-protein] hydro-lyase, EC 2.3.1.85, 2.3.1.86
   R-3-hydroxypalmitoyl-acyl-carrierprotein- <=> H2O + (2E)-Hexadecenoyl-[acp]  (cytosol)
   Genes: 2776381232 or 2776381414 or 2776381760 or 2776381761 or 2776381762

13. Hexadecanoyl-[acyl-carrier protein]:malonyl-CoA C-acyltransferase(decarboxylating, oxoacyl- and enoyl-reducing), EC 2.3.1.85, 2.3.1.86
   H+ + NADH + (2E)-Hexadecenoyl-[acp] => NAD + hexadecanoyl-acp  (cytosol)
   Genes: 2776381232 or 2776381414 or 2776381761 or 2776381762

14. Hexadecanoyl-[acyl-carrier protein:malonyl-CoA C-acyltransferase(decarboxylating, oxoacyl- and enoyl-reducing and thioester-hydrolysing), EC 2.3.1.85, 2.3.1.86
   H+ + NADPH + (2E)-Hexadecenoyl-[acp] => NADP + hexadecanoyl-acp  (cytosol)
   Genes: 2776381232 or 2776381414 or 2776381761 or 2776381762

15. (3R)-3-Hydroxybutanoyl-[acyl-carrier-protein] hydro-lyase, EC 2.3.1.85, 2.3.1.86
   (R)-3-Hydroxyoctanoyl-[acyl-carrier protein] => H2O + (2E)-Octenoyl-[acp]  (cytosol)
   Genes: 2776381232 or 2776381414 or 2776381760 or 2776381761 or 2776381762

16. Octanoyl-[acyl-carrier protein]:malonyl-CoA C-acyltransferase(decarboxylating, oxoacyl- and enoyl-reducing), EC 2.3.1.85, 2.3.1.86
   H+ + NADH + (2E)-Octenoyl-[acp] => NAD + Octanoyl-ACP  (cytosol)
   Genes: 2776381232 or 2776381414 or 2776381761 or 2776381762

17. Octanoyl-[acyl-carrier protein]:malonyl-[acyl-carrier-protein] C-acyltransferase (decarboxylating), EC 2.3.1.179, 2.3.1.41
   H+ + Octanoyl-ACP + Malonyl-acyl-carrierprotein- => CO2 + 3-oxodecanoyl-acp + ACP  (cytosol)
   Genes: 2776381232 or 2776381414 or 2776381757 or 2776381760 or 2776381761 or 2776381762

18. (3R)-3-Hydroxydecanoyl-[acyl-carrier-protein]:NADP+ oxidoreductase, EC 2.3.1.85, 2.3.1.86
   H+ + NADPH + 3-oxodecanoyl-acp => NADP + (R)-3-Hydroxydecanoyl-[acyl-carrier protein]  (cytosol)
   Genes: 2776381232 or 2776381414 or 2776381760 or 2776381761 or 2776381762

19. (3R)-3-Hydroxybutanoyl-[acyl-carrier-protein] hydro-lyase, EC 2.3.1.85, 2.3.1.86
   (R)-3-Hydroxydecanoyl-[acyl-carrier protein] <=> H2O + (2E)-Decenoyl-[acp]  (cytosol)
   Genes: 2776381232 or 2776381414 or 2776381760 or 2776381761 or 2776381762

20. Decanoyl-[acyl-carrier protein]:malonyl-CoA C-acyltransferase(decarboxylating, oxoacyl- and enoyl-reducing), EC 2.3.1.85, 2.3.1.86
   H+ + NADH + (2E)-Decenoyl-[acp] => NAD + Decanoyl-ACP  (cytosol)
   Genes: 2776381232 or 2776381414 or 2776381761 or 2776381762

21. Decanoyl-[acyl-carrier protein]:malonyl-[acyl-carrier-protein] C-acyltransferase (decarboxylating), EC 2.3.1.179, 2.3.1.41
   H+ + Decanoyl-ACP + Malonyl-acyl-carrierprotein- => CO2 + 3-oxododecanoyl-acp + ACP  (cytosol)
   Genes: 2776381232 or 2776381414 or 2776381757 or 2776381760 or 2776381761 or 2776381762

22. (3R)-3-Hydroxydodecanoyl-[acyl-carrier-protein]:NADP+ oxidoreductase, EC 2.3.1.85, 2.3.1.86
   NADP + D-3-Hydroxydodecanoyl-[acp] <=> H+ + NADPH + 3-oxododecanoyl-acp  (cytosol)
   Genes: 2776381232 or 2776381414 or 2776381760 or 2776381761 or 2776381762

23. Decanoyl-[acyl-carrier protein]:malonyl-CoA C-acyltransferase(decarboxylating, oxoacyl- and enoyl-reducing and thioester-hydrolysing), EC 2.3.1.85, 2.3.1.86
   H+ + NADPH + (2E)-Decenoyl-[acp] => NADP + Decanoyl-ACP  (cytosol)
   Genes: 2776381232 or 2776381414 or 2776381761 or 2776381762

24. Octanoyl-[acyl-carrier protein]:malonyl-CoA C-acyltransferase(decarboxylating, oxoacyl- and enoyl-reducing and thioester-hydrolysing), EC 2.3.1.85, 2.3.1.86
   H+ + NADPH + (2E)-Octenoyl-[acp] => NADP + Octanoyl-ACP  (cytosol)
   Genes: 2776381232 or 2776381414 or 2776381761 or 2776381762

25. (3R)-3-Hydroxypalmitoyl-[acyl-carrier-protein] hydro-lyase, EC 2.3.1.85, 2.3.1.86
   HMA <=> H2O + (2E)-Tetradecenoyl-[acp]  (cytosol)
   Genes: 2776381232 or 2776381414 or 2776381760 or 2776381761 or 2776381762

26. Tetradecanoyl-[acyl-carrier protein]:malonyl-CoA C-acyltransferase(decarboxylating, oxoacyl- and enoyl-reducing), EC 2.3.1.85, 2.3.1.86
   H+ + NADH + (2E)-Tetradecenoyl-[acp] => NAD + Myristoyl-ACP  (cytosol)
   Genes: 2776381232 or 2776381414 or 2776381761 or 2776381762

27. Tetradecanoyl-[acyl-carrier protein]:malonyl-[acyl-carrier-protein] C-acyltransferase (decarboxylating), EC 2.3.1.179, 2.3.1.41
   H+ + Myristoyl-ACP + Malonyl-acyl-carrierprotein- => CO2 + 3-oxohexadecanoyl-acp + ACP  (cytosol)
   Genes: 2776381232 or 2776381414 or 2776381757 or 2776381760 or 2776381761 or 2776381762

28. (3R)-3-Hydroxypalmitoyl-[acyl-carrier-protein]:NADP+ oxidoreductase, EC 2.3.1.85, 2.3.1.86
   NADP + R-3-hydroxypalmitoyl-acyl-carrierprotein- <=> H+ + NADPH + 3-oxohexadecanoyl-acp  (cytosol)
   Genes: 2776381232 or 2776381414 or 2776381760 or 2776381761 or 2776381762

29. Tetradecanoyl-[acyl-carrier protein]:malonyl-CoA C-acyltransferase(decarboxylating, oxoacyl- and enoyl-reducing and thioester-hydrolysing), EC 2.3.1.85, 2.3.1.86
   H+ + NADPH + (2E)-Tetradecenoyl-[acp] => NADP + Myristoyl-ACP  (cytosol)
   Genes: 2776381232 or 2776381414 or 2776381761 or 2776381762

30. (3R)-3-Hydroxybutanoyl-[acyl-carrier protein]:NADP+ oxidoreductase, EC 2.3.1.85, 2.3.1.86
   NADP + (R)-3-Hydroxybutanoyl-[acyl-carrier protein] <=> H+ + NADPH + Acetoacetyl-ACP  (cytosol)
   Genes: 2776381232 or 2776381414 or 2776381760 or 2776381761 or 2776381762

31. Acyl-[acyl-carrier-protein]:malonyl-[acyl-carrier-protein] C-acyltransferase (decarboxylating), EC 2.3.1.179, 2.3.1.41
   H+ + Malonyl-acyl-carrierprotein- + Acetyl-ACP => CO2 + Acetoacetyl-ACP + ACP  (cytosol)
   Genes: 2776381232 or 2776381414 or 2776381757 or 2776381760 or 2776381761 or 2776381762

32. Dodecanoyl-[acyl-carrier protein]: malonyl-CoA C-acyltransferase(decarboxylating, oxoacyl- and enoyl-reducing and thioester-hydrolysing), EC 2.3.1.85, 2.3.1.86
   H+ + NADPH + (2E)-Dodecenoyl-[acp] => NADP + Dodecanoyl-ACP  (cytosol)
   Genes: 2776381232 or 2776381414 or 2776381761 or 2776381762

33. 4-methyl-3-oxo-hexanoyl-ACP:NADP+ oxidoreductase, EC 1.1.1.100
   H+ + NADPH + 4-methyl-3-oxo-hexanoyl-ACP <=> NADP + 4-methyl-3-hydroxy-hexanoyl-ACP  (cytosol)
   Genes: 2776381760

34. 6-methyl-3-oxo-octanoyl-ACP:NADP+ oxidoreductase, EC 1.1.1.100
   H+ + NADPH + 6-methyl-3-oxo-octanoyl-ACP <=> NADP + 6-methyl-3-hydroxy-octanoyl-ACP  (cytosol)
   Genes: 2776381760

35. 8-methyl-3-oxo-decanoyl-ACP:NADP+ oxidoreductase, EC 1.1.1.100
   H+ + NADPH + 8-methyl-3-oxo-decanoyl-ACP <=> NADP + 8-methyl-3-hydroxy-decanoyl-ACP  (cytosol)
   Genes: 2776381760

36. 10-methyl-3-oxo-dodecanoyl-ACP:NADP+ oxidoreductase, EC 1.1.1.100
   H+ + NADPH + 10-methyl-3-oxo-dodecanoyl-ACP <=> NADP + 10-methyl-3-hydroxy-dodecanoyl-ACP  (cytosol)
   Genes: 2776381760

37. 12-methyl-3-oxo-tetra-decanoyl-ACP:NADP+ oxidoreductase, EC 1.1.1.100
   H+ + NADPH + 12-methyl-3-oxo-tetra-decanoyl-ACP <=> NADP + 12-methyl-3-hydroxy-tetra-decanoyl-ACP  (cytosol)
   Genes: 2776381760

38. 14-methyl-3-oxo-hexa-decanoyl-ACP:NADP+ oxidoreductase, EC 1.1.1.100
   H+ + NADPH + 14-methyl-3-oxo-hexa-decanoyl-ACP <=> NADP + 14-methyl-3-hydroxy-hexa-decanoyl-ACP  (cytosol)
   Genes: 2776381760

39. 5-methyl-3-oxo-hexanoyl-ACP:NADP+ oxidoreductase, EC 1.1.1.100
   H+ + NADPH + 5-methyl-3-oxo-hexanoyl-ACP <=> NADP + 5-methyl-3-hydroxy-hexanoyl-ACP  (cytosol)
   Genes: 2776381760

40. 7-methyl-3-oxo-octanoyl-ACP:NADP+ oxidoreductase, EC 1.1.1.100
   H+ + NADPH + 7-methyl-3-oxo-octanoyl-ACP <=> NADP + 7-methyl-3-hydroxy-octanoyl-ACP  (cytosol)
   Genes: 2776381760

41. 9-methyl-3-oxo-decanoyl-ACP:NADP+ oxidoreductase, EC 1.1.1.100
   H+ + NADPH + 9-methyl-3-oxo-decanoyl-ACP <=> NADP + 9-methyl-3-hydroxy-decanoyl-ACP  (cytosol)
   Genes: 2776381760

42. 11-methyl-3-oxo-dodecanoyl-ACP:NADP+ oxidoreductase, EC 1.1.1.100
   H+ + NADPH + 11-methyl-3-oxo-dodecanoyl-ACP <=> NADP + 11-methyl-3-hydroxy-dodecanoyl-ACP  (cytosol)
   Genes: 2776381760

43. 13-methyl-3-oxo-tetra-decanoyl-ACP:NADP+ oxidoreductase, EC 1.1.1.100
   H+ + NADPH + 13-methyl-3-oxo-tetra-decanoyl-ACP <=> NADP + 13-methyl-3-hydroxy-tetra-decanoyl-ACP  (cytosol)
   Genes: 2776381760

44. 15-methyl-3-oxo-hexa-decanoyl-ACP:NADP+ oxidoreductase, EC 1.1.1.100
   H+ + NADPH + 15-methyl-3-oxo-hexa-decanoyl-ACP <=> NADP + 15-methyl-3-hydroxy-hexa-decanoyl-ACP  (cytosol)
   Genes: 2776381760

45. 4-methyl-3-oxo-pentanoyl-ACP:NADP+ oxidoreductase, EC 1.1.1.100
   H+ + NADPH + 4-methyl-3-oxo-pentanoyl-ACP <=> NADP + 4-methyl-3-hydroxy-pentanoyl-ACP  (cytosol)
   Genes: 2776381760

46. 6-methyl-3-oxo-heptanoyl-ACP:NADP+ oxidoreductase, EC 1.1.1.100
   H+ + NADPH + 6-methyl-3-oxo-heptanoyl-ACP <=> NADP + 6-methyl-3-hydroxy-heptanoyl-ACP  (cytosol)
   Genes: 2776381760

47. 8-methyl-3-oxo-nonanoyl-ACP:NADP+ oxidoreductase, EC 1.1.1.100
   H+ + NADPH + 8-methyl-3-oxo-nonanoyl-ACP <=> NADP + 8-methyl-3-hydroxy-nonanoyl-ACP  (cytosol)
   Genes: 2776381760

48. 10-methyl-3-oxo-undecanoyl-ACP:NADP+ oxidoreductase, EC 1.1.1.100
   H+ + NADPH + 10-methyl-3-oxo-undecanoyl-ACP <=> NADP + 10-methyl-3-hydroxy-undecanoyl-ACP  (cytosol)
   Genes: 2776381760

49. 12-methyl-3-oxo-tridecanoyl-ACP:NADP+ oxidoreductase, EC 1.1.1.100
   H+ + NADPH + 12-methyl-3-oxo-tridecanoyl-ACP <=> NADP + 12-methyl-3-hydroxy-tridecanoyl-ACP  (cytosol)
   Genes: 2776381760

50. 14-methyl-3-oxo-pentadecanoyl-ACP:NADP+ oxidoreductase, EC 1.1.1.100
   H+ + NADPH + 14-methyl-3-oxo-pentadecanoyl-ACP <=> NADP + 14-methyl-3-hydroxy-pentadecanoyl-ACP  (cytosol)
   Genes: 2776381760

51. 3-Hydroxyoctodecanoyl-ACP:NADP+ oxidoreductase, EC 1.1.1.100
   H+ + NADPH + 3-Oxooctodecanoyl-ACP <=> NADP + 3-Hydroxyoctodecanoyl-ACP  (cytosol)
   Genes: 2776381760

52. 3-oxoacyl-[acyl-carrier-protein] synthase (n-C12:1), EC 2.3.1.179, 2.3.1.41
   H+ + Malonyl-acyl-carrierprotein- + cis-dec-3-enoyl-[acyl-carrier protein] => CO2 + ACP + 3-oxo-cis-dodec-5-enoyl-[acyl-carrier protein]  (cytosol)
   Genes: 2776381757

53. 3-oxoacyl-[acyl-carrier-protein] reductase (n-C12:1), EC 1.1.1.100
   H+ + NADPH + 3-oxo-cis-dodec-5-enoyl-[acyl-carrier protein] <=> NADP + (R)-3-hydroxy-cis-dodec-5-enoyl-[acyl-carrier protein]  (cytosol)
   Genes: 2776381760

54. 3-oxoacyl-[acyl-carrier-protein] synthase (n-C14:1), EC 2.3.1.179, 2.3.1.41
   H+ + Malonyl-acyl-carrierprotein- + cis-dodec-5-enoyl-[acyl-carrier protein] => CO2 + ACP + 3-oxo-cis-myristol-7-eoyl-[acyl-carrier protein]  (cytosol)
   Genes: 2776381757

55. 3-oxoacyl-[acyl-carrier-protein] reductase (n-C14:1), EC 1.1.1.100
   H+ + NADPH + 3-oxo-cis-myristol-7-eoyl-[acyl-carrier protein] <=> NADP + (R)-3-hydroxy-cis-myristol-7-eoyl-[acyl-carrier protein]  (cytosol)
   Genes: 2776381760

56. 3-oxoacyl-[acyl-carrier-protein] synthase (n-C16:1), EC 2.3.1.179, 2.3.1.41
   H+ + Malonyl-acyl-carrierprotein- + Tetradecenoyl-ACP => CO2 + ACP + 3-oxo-cis-palm-9-eoyl-[acyl-carrier protein]  (cytosol)
   Genes: 2776381757

57. 3-oxoacyl-[acyl-carrier-protein] reductase (n-C16:1), EC 1.1.1.100
   H+ + NADPH + 3-oxo-cis-palm-9-eoyl-[acyl-carrier protein] <=> NADP + (R)-3-hydroxy-cis-palm-9-eoyl-[acyl-carrier protein]  (cytosol)
   Genes: 2776381760

58. 3-oxoacyl-[acyl-carrier-protein] synthase (n-C18:0), EC 2.3.1.179, 2.3.1.41
   H+ + Malonyl-acyl-carrierprotein- + Palmitoyl-ACP => CO2 + ACP + 3-Oxooctadecanoyl-[acyl-carrier protein]  (cytosol)
   Genes: 2776381757

59. 3-oxoacyl-[acyl-carrier-protein] reductase (n-C18:0), EC 1.1.1.100
   H+ + NADPH + 3-Oxooctadecanoyl-[acyl-carrier protein] <=> NADP + R-3-Hydroxyoctadecanoyl-acyl-carrierprotein-  (cytosol)
   Genes: 2776381760

60. 3-oxoacyl-[acyl-carrier-protein] synthase (n-C18:1), EC 2.3.1.179, 2.3.1.41
   H+ + Malonyl-acyl-carrierprotein- + Hexadecenoyl-ACP => CO2 + ACP + 3-oxo-cis-vacc-11-enoyl-[acyl-carrier protein]  (cytosol)
   Genes: 2776381757

61. 3-oxoacyl-[acyl-carrier-protein] reductase (n-C18:1), EC 1.1.1.100
   H+ + NADPH + 3-oxo-cis-vacc-11-enoyl-[acyl-carrier protein] <=> NADP + (R)-3-hydroxy-cis-vacc-11-enoyl-[acyl-carrier protein]  (cytosol)
   Genes: 2776381760

62. b-ketoacyl synthetase (Iso-C14:0), EC 2.3.1.179, 2.3.1.41
   12 H+ + 8 NADPH + 4 Malonyl-acyl-carrierprotein- + Iso-C6:0 ACP => 4 H2O + 4 CO2 + 8 NADP + 4 ACP + Iso-C14:0 ACP  (cytosol)
   Genes: 2776381757

63. b-ketoacyl synthetase (Iso-C15:0), EC 2.3.1.179, 2.3.1.41
   12 H+ + 8 NADPH + 4 Malonyl-acyl-carrierprotein- + Iso-C7:0 ACP => 4 H2O + 4 CO2 + 8 NADP + 4 ACP + iso-C15:0 ACP  (cytosol)
   Genes: 2776381757

64. b-ketoacyl synthetase (C15:0), EC 2.3.1.179, 2.3.1.41
   15 H+ + 10 NADPH + 5 Malonyl-acyl-carrierprotein- + Fatty Acid (n-C5:0 ACP) => 5 H2O + 5 CO2 + 10 NADP + 5 ACP + pentadecanoyl-ACP (n-C15:0ACP)  (cytosol)
   Genes: 2776381757

65. b-ketoacyl synthetase (Iso-C16:0), EC 2.3.1.179, 2.3.1.41
   15 H+ + 10 NADPH + 5 Malonyl-acyl-carrierprotein- + Iso-C6:0 ACP => 5 H2O + 5 CO2 + 10 NADP + 5 ACP + Iso-C16:0 ACP  (cytosol)
   Genes: 2776381757

66. b-ketoacyl synthetase (C17:0), EC 2.3.1.179, 2.3.1.41
   18 H+ + 12 NADPH + 6 Malonyl-acyl-carrierprotein- + Fatty Acid (n-C5:0 ACP) => 6 H2O + 6 CO2 + 12 NADP + 6 ACP + heptadecanoyl-ACP (n-C17:0ACP)  (cytosol)
   Genes: 2776381757

Genes: 2776381232, 2776381414, 2776381761, 2776381762, 2776381760, 2776381757